glycolysis IV (plant cytosol) in an organism or community that the file does not name
Subsystem of Oxford Tomato Core Model (ljs1002/Shameer-et-al-Predicting-metabolism-during-growth-by-osmotic-cell-expansion), a genome-scale metabolic model of an organism or community that the file does not name. It holds 18 reactions.

1. 3PGAREARR-RXN:Phosphoglycerate mutase, EC 5.4.2.1
   3-Phosphoglycerate ⇌ 2-PG  (plastid)

2. 2PGADEHYDRAT-RXN:Phosphopyruvate hydratase, EC 4.2.1.11
   2-PG ⇌ PHOSPHO-ENOL-PYRUVATE + H2O  (plastid)

3. PEPDEPHOS-RXN:Pyruvate kinase, EC 2.7.1.40
   0.9 H+ + 0.2 aADP + PHOSPHO-ENOL-PYRUVATE + 0.8 ADP → Pyruvate + 0.9 ATP + 0.1 aATP  (plastid)

4. PHOSGLYPHOS-RXN:Phosphoglycerate kinase, EC 2.7.2.3
   0.9 ATP + 0.1 aATP + 3-Phosphoglycerate + 0.1 H+ ⇌ 0.8 ADP + 0.2 aADP + 1,3-Bisphospho-D-glycerate  (plastid)

5. GAPOXNPHOSPHN-RXN:Glyceraldehyde 3-phosphate dehydrogenase (phosphorylating), EC 1.2.1.12
   NAD + Pi + Glyceraldehyde3-phosphate ⇌ 1,3-Bisphospho-D-glycerate + H+ + NADH  (plastid)

6. 6PFRUCTPHOS-RXN:NIL, EC 2.7.1.11
   0.1 aATP + FRUCTOSE-6P + 0.9 ATP → 0.9 H+ + 0.8 ADP + FRUCTOSE-16-DIPHOSPHATE + 0.2 aADP  (plastid)

7. F16ALDOLASE-RXN:Fructose-bisphosphate aldolase, EC 4.1.2.13
   FRUCTOSE-16-DIPHOSPHATE ⇌ Glyceraldehyde3-phosphate + DIHYDROXY-ACETONE-PHOSPHATE  (plastid)

8. TRIOSEPISOMERIZATION-RXN:Triosephosphate isomerase, EC 5.3.1.1
   Glyceraldehyde3-phosphate ⇌ DIHYDROXY-ACETONE-PHOSPHATE  (plastid)

9. 2.7.1.90-RXN:Diphosphate--fructose-6-phosphate 1-phosphotransferase
   FRUCTOSE-6P + 0.65 PPi + 0.35 aPPI ⇌ 0.7 Pi + 0.3 aPi + FRUCTOSE-16-DIPHOSPHATE + 1.05 H+  (cytoplasm)

10. F16ALDOLASE-RXN:Fructose-bisphosphate aldolase, EC 4.1.2.13
   FRUCTOSE-16-DIPHOSPHATE ⇌ Glyceraldehyde3-phosphate + DIHYDROXY-ACETONE-PHOSPHATE  (cytoplasm)

11. TRIOSEPISOMERIZATION-RXN:Triosephosphate isomerase, EC 5.3.1.1
   Glyceraldehyde3-phosphate ⇌ DIHYDROXY-ACETONE-PHOSPHATE  (cytoplasm)

12. GAPOXNPHOSPHN-RXN:Glyceraldehyde 3-phosphate dehydrogenase (phosphorylating), EC 1.2.1.12
   Glyceraldehyde3-phosphate + 0.3 aPi + 0.7 Pi + NAD ⇌ 1.3 H+ + NADH + 1,3-Bisphospho-D-glycerate  (cytoplasm)

13. PHOSGLYPHOS-RXN:Phosphoglycerate kinase, EC 2.7.2.3
   0.35 aATP + 0.15 H+ + 3-Phosphoglycerate + 0.65 ATP ⇌ 0.5 ADP + 0.5 aADP + 1,3-Bisphospho-D-glycerate  (cytoplasm)

14. PEPDEPHOS-RXN:Pyruvate kinase, EC 2.7.1.40
   0.85 H+ + 0.5 ADP + PHOSPHO-ENOL-PYRUVATE + 0.5 aADP → 0.35 aATP + 0.65 ATP + Pyruvate  (cytoplasm)

15. 6PFRUCTPHOS-RXN:NIL, EC 2.7.1.11
   0.65 ATP + FRUCTOSE-6P + 0.35 aATP → 0.5 aADP + 0.85 H+ + FRUCTOSE-16-DIPHOSPHATE + 0.5 ADP  (cytoplasm)

16. 1.2.1.9-RXN:Glyceraldehyde-3-phosphate dehydrogenase (NADP+)
   H2O + Glyceraldehyde3-phosphate + NADP → 2 H+ + 3-Phosphoglycerate + NADPH  (cytoplasm)

17. 3PGAREARR-RXN:Phosphoglycerate mutase, EC 5.4.2.1
   3-Phosphoglycerate ⇌ 2-PG  (cytoplasm)

18. 2PGADEHYDRAT-RXN:Phosphopyruvate hydratase, EC 4.2.1.11
   2-PG ⇌ PHOSPHO-ENOL-PYRUVATE + H2O  (cytoplasm)